Monobactam biosynthesis - Campylobacter jejuni subsp. jejuni 81116
KEGG pathway cju00261
Organism: Campylobacter jejuni subsp. jejuni 81116 (Prokaryotes > Bacteria > Campylobacterota > Campylobacter)
Genes are placed on KEGG's reference pathway by orthology. The organism may not use every step.
Class: Metabolism > Biosynthesis of other secondary metabolites

Reactions:
  L-Aspartate => 4-Phospho-L-aspartate. ATP + L-Aspartate <=> ADP + 4-Phospho-L-aspartate (R00480, EC 2.7.2.4). Catalysed by aspartate kinase: C8J_0544.
  Sulfate => Adenylyl sulfate. ATP + Sulfate <=> Diphosphate + Adenylyl sulfate (R00529, EC 2.7.7.4). Catalysed by sulfate adenylyltransferase: C8J_1510.
  Pyruvate + L-Aspartate 4-semialdehyde => (2S,4S)-4-Hydroxy-2,3,4,5-tetrahydrodipicolinate. L-Aspartate 4-semialdehyde + Pyruvate <=> (2S,4S)-4-Hydroxy-2,3,4,5-tetrahydrodipicolinate + H2O (R10147, EC 4.3.3.7). Catalysed by 4-hydroxy-tetrahydrodipicolinate synthase: dapA (C8J_0757).
  (2S,4S)-4-Hydroxy-2,3,4,5-tetrahydrodipicolinate => 2,3,4,5-Tetrahydrodipicolinate. 2,3,4,5-Tetrahydrodipicolinate + NAD+ + H2O <=> (2S,4S)-4-Hydroxy-2,3,4,5-tetrahydrodipicolinate + NADH + H+ (R04198, EC 1.17.1.8). Catalysed by 4-hydroxy-tetrahydrodipicolinate reductase: dapB (C8J_0186).
  (2S,4S)-4-Hydroxy-2,3,4,5-tetrahydrodipicolinate => 2,3,4,5-Tetrahydrodipicolinate. 2,3,4,5-Tetrahydrodipicolinate + NADP+ + H2O <=> (2S,4S)-4-Hydroxy-2,3,4,5-tetrahydrodipicolinate + NADPH + H+ (R04199, EC 1.17.1.8). Catalysed by 4-hydroxy-tetrahydrodipicolinate reductase: dapB.

Other genes on the map:
  asd (C8J_0960): aspartate-semialdehyde dehydrogenase [K00133; EC 1.2.1.11]
